83554.74 (emmamglass/PATHGENN): Arginine and proline metabolism
Organism: Chlamydia psittaci
9 reactions and 6 genes.
The model file names no subsystems; reactions are grouped by the subsystem or pathway that their identifiers have in BiGG, VMH, KEGG or MetaCyc, so a group may be only a fragment of its pathway.
Gene identifiers with a prefix, such as chp:CPSIT_0006, appear to be sequence matches in KEGG and can belong to other species.

reaction | equation | compartment | EC | gene rule | PMID
L-erythro-4-Hydroxyglutamate:2-oxoglutarate aminotransferase | (2S,4R)-2-amino-4-hydroxypentanedioate + 2-Oxoglutarate ⇌ L-Glutamate + (2R)-2-hydroxy-4-oxopentanedioate | cytosol | 2.6.1.1, 2.6.1.23 | chp:CPSIT_0006 | -
1-pyrroline-5-carboxylate reductase | L-Proline + NADP ⇌ 1-Pyrroline-5-carboxylate + NADPH + 2 H+ | cytosol | 1.5.1.2 | aka:TKWG_11425 | -
1-pyrroline-5-carboxylate reductase | NAD + L-Proline ⇌ NADH + 2 H+ + 1-Pyrroline-5-carboxylate | cytosol | 1.5.1.2 | aka:TKWG_11425 | -
HPROa | trans-4-Hydroxy-L-proline + NAD ⇌ 3-Hydroxy-L-1-pyrroline-5-carboxylate + NADH + 2 H+ | cytosol | 1.5.1.2 | aka:TKWG_11425 | -
L-hydroxyproline dehydrogenase (NADP) | NADP + trans-4-Hydroxy-L-proline ⇌ NADPH + 2 H+ + 3-Hydroxy-L-1-pyrroline-5-carboxylate | cytosol | 1.5.1.2 | aka:TKWG_11425 | -
4-Guanidinobutanamide amidohydrolase | 4-Guanidinobutanamide + H2O → 4-Guanidinobutanoate + NH3 | cytosol | 3.5.1.4 | lagg:B0E33_10030 | -
Acetyl-Coa:Putrescine N-Acetyltransferase | Putrescine + Acetyl-CoA → N-Acetylputrescine + CoA + H+ | cytosol | 2.3.1.57 | mart:BTR34_00030 | -
ARGDC | L-Arginine + H+ ⇌ Agmatine + CO2 | cytosol | 4.1.1.19 | chp:CPSIT_0775 | -
Atp:L-Arginine Nomega-Phosphotransferase | ATP + L-Arginine ⇌ Phosphoarginine + ADP + H+ | cytosol | 2.7.3.3 | alp:LPB137_00180 | -